Cardiolipin Biosynthesis CL(i-13:0/a-21:0/i-19:0/a-15:0)[rac] (SMP0425104)

Organism: Mus musculus
Category: Metabolite Pathway / Metabolic

Description:
Cardiolipin (CL) is an important component of the inner mitochondrial membrane where it constitutes about 20% of the total lipid composition. It is essential for the optimal function of numerous enzymes that are involved in mitochondrial energy metabolism (Wikipedia). Cardiolipin biosynthesis occurs mainly in the mitochondria, but there also exists an alternative synthesis route for CDP-diacylglycerol that takes place in the endoplasmic reticulum. This second route may supplement this pathway. All membrane-localized enzymes are coloured dark green in the image. First, dihydroxyacetone phosphate (or glycerone phosphate) from glycolysis is used by the cytosolic enzyme glycerol-3-phosphate dehydrogenase [NAD(+)] to synthesize sn-glycerol 3-phosphate. Second, the mitochondrial outer membrane enzyme glycerol-3-phosphate acyltransferase esterifies an acyl-group to the sn-1 position of sn-glycerol 3-phosphate to form 1-acyl-sn-glycerol 3-phosphate (lysophosphatidic acid or LPA). Third, the enzyme 1-acyl-sn-glycerol-3-phosphate acyltransferase converts LPA into phosphatidic acid (PA or 1,2-diacyl-sn-glycerol 3-phosphate) by esterifying an acyl-group to the sn-2 position of the glycerol backbone. PA is then transferred to the inner mitochondrial membrane to continue cardiolipin synthesis. Fourth, magnesium-dependent phosphatidate cytidylyltransferase catalyzes the conversion of PA into CDP-diacylglycerol. Fifth, CDP-diacylglycerol--glycerol-3-phosphate 3-phosphatidyltransferase synthesizes phosphatidylglycerophosphate (PGP). Sixth, phosphatidylglycerophosphatase and protein-tyrosine phosphatase dephosphorylates PGP to form phosphatidylglycerol (PG). Last, cardiolipin synthase catalyzes the synthesis of cardiolipin by transferring a phosphatidyl group from a second CDP-diacylglycerol to PG. It requires a divalent metal cation cofactor.

References:
PMID 3027100, PMID 3755721, PMID 3015943, PMID 1721057, PMID 16682971, PMID 16141072